Cardiolipin Biosynthesis CL(i-13:0/i-13:0/a-21:0/22:0) (SMP0382717)

Organism: Homo sapiens
Category: Metabolite Pathway / Metabolic

Description:
Cardiolipin (CL) is an important component of the inner mitochondrial membrane where it constitutes about 20% of the total lipid composition. It is essential for the optimal function of numerous enzymes that are involved in mitochondrial energy metabolism (Wikipedia). Cardiolipin biosynthesis occurs mainly in the mitochondria, but there also exists an alternative synthesis route for CDP-diacylglycerol that takes place in the endoplasmic reticulum. This second route may supplement this pathway. All membrane-localized enzymes are coloured dark green in the image. First, dihydroxyacetone phosphate (or glycerone phosphate) from glycolysis is used by the cytosolic enzyme glycerol-3-phosphate dehydrogenase [NAD(+)] to synthesize sn-glycerol 3-phosphate. Second, the mitochondrial outer membrane enzyme glycerol-3-phosphate acyltransferase esterifies an acyl-group to the sn-1 position of sn-glycerol 3-phosphate to form 1-acyl-sn-glycerol 3-phosphate (lysophosphatidic acid or LPA). Third, the enzyme 1-acyl-sn-glycerol-3-phosphate acyltransferase converts LPA into phosphatidic acid (PA or 1,2-diacyl-sn-glycerol 3-phosphate) by esterifying an acyl-group to the sn-2 position of the glycerol backbone. PA is then transferred to the inner mitochondrial membrane to continue cardiolipin synthesis. Fourth, magnesium-dependent phosphatidate cytidylyltransferase catalyzes the conversion of PA into CDP-diacylglycerol. Fifth, CDP-diacylglycerol--glycerol-3-phosphate 3-phosphatidyltransferase synthesizes phosphatidylglycerophosphate (PGP). Sixth, phosphatidylglycerophosphatase and protein-tyrosine phosphatase dephosphorylates PGP to form phosphatidylglycerol (PG). Last, cardiolipin synthase catalyzes the synthesis of cardiolipin by transferring a phosphatidyl group from a second CDP-diacylglycerol to PG. It requires a divalent metal cation cofactor.

Reactions among these elements:
1. Dihydroxyacetone phosphate + NADH => Glycerol 3-phosphate + NAD; enzyme: Glycerol-3-phosphate dehydrogenase [NAD(+)], cytoplasmic (GPD1)
2. Isotridecanoyl-CoA + Glycerol 3-phosphate => Coenzyme A + LysoPA(i-13:0/0:0); enzyme: Glycerol-3-phosphate acyltransferase (GPAM)
3. LysoPA(i-13:0/0:0) + Isotridecanoyl-CoA => PA(i-13:0/i-13:0) + Coenzyme A; enzyme: 1-Acyl-sn-glycerol-3-phosphate acyltransferase epsilon (AGPAT5)
4. Cytidine triphosphate + PA(i-13:0/i-13:0) => Pyrophosphate + CDP-DG(i-13:0/i-13:0); enzyme: Phosphatidate cytidylyltransferase 2 (CDS2)
5. CDP-DG(i-13:0/i-13:0) + Glycerol 3-phosphate => PGP(i-13:0/i-13:0) + Cytidine monophosphate; enzyme: CDP-diacylglycerol--glycerol-3-phosphate 3-phosphatidyltransferase, mitochondrial (PGS1)

Proteins:
Glycerol-3-phosphate dehydrogenase [NAD(+)], cytoplasmic (GPD1, P21695); 1-Acyl-sn-glycerol-3-phosphate acyltransferase epsilon (AGPAT5, Q9NUQ2); Phosphatidate cytidylyltransferase 2 (CDS2, O95674); CDP-diacylglycerol--glycerol-3-phosphate 3-phosphatidyltransferase, mitochondrial (PGS1, Q32NB8); Phosphatidylglycerophosphatase and protein-tyrosine phosphatase 1 (PTPMT1, Q8WUK0); Cardiolipin synthase (CRLS1, Q9UJA2); Glycerol-3-phosphate acyltransferase

Genes in the diagram:
GPAM

Metabolites:
CDP-DG(i-13:0/i-13:0); Coenzyme A; Cytidine monophosphate; Cytidine triphosphate; Dihydroxyacetone phosphate; Glycerol 3-phosphate; Hydrogen Ion; Isotridecanoyl-CoA; LysoPA(i-13:0/0:0); NAD; NADH; PA(i-13:0/i-13:0); PG(16:0/16:0); PGP(i-13:0/i-13:0); Phosphate; Pyrophosphate; Water

References:
PMID 16678169, PMID 21173190, PMID 22409430, PMID 18238778, PMID 24549054, PMID 7772607, PMID 14702039, PMID 17974005